Cardiolipin Biosynthesis CL(i-12:0/i-14:0/17:0/i-18:0) (SMP0389947)

Organism: Homo sapiens
Category: Metabolite Pathway / Metabolic

Summary:
Cardiolipin (CL) is an important component of the inner mitochondrial membrane where it constitutes about 20% of the total lipid composition. It is essential for the optimal function of numerous enzymes that are involved in mitochondrial energy metabolism (Wikipedia). Cardiolipin biosynthesis occurs mainly in the mitochondria, but there also exists an alternative synthesis route for CDP-diacylglycerol that takes place in the endoplasmic reticulum. This second route may supplement this pathway. All membrane-localized enzymes are coloured dark green in the image. First, dihydroxyacetone phosphate (or glycerone phosphate) from glycolysis is used by the cytosolic enzyme glycerol-3-phosphate dehydrogenase [NAD(+)] to synthesize sn-glycerol 3-phosphate. Second, the mitochondrial outer membrane enzyme glycerol-3-phosphate acyltransferase esterifies an acyl-group to the sn-1 position of sn-glycerol 3-phosphate to form 1-acyl-sn-glycerol 3-phosphate (lysophosphatidic acid or LPA). Third, the enzyme 1-acyl-sn-glycerol-3-phosphate acyltransferase converts LPA into phosphatidic acid (PA or 1,2-diacyl-sn-glycerol 3-phosphate) by esterifying an acyl-group to the sn-2 position of the glycerol backbone. PA is then transferred to the inner mitochondrial membrane to continue cardiolipin synthesis. Fourth, magnesium-dependent phosphatidate cytidylyltransferase catalyzes the conversion of PA into CDP-diacylglycerol. Fifth, CDP-diacylglycerol--glycerol-3-phosphate 3-phosphatidyltransferase synthesizes phosphatidylglycerophosphate (PGP). Sixth, phosphatidylglycerophosphatase and protein-tyrosine phosphatase dephosphorylates PGP to form phosphatidylglycerol (PG). Last, cardiolipin synthase catalyzes the synthesis of cardiolipin by transferring a phosphatidyl group from a second CDP-diacylglycerol to PG. It requires a divalent metal cation cofactor.

Reactions among these elements:
1. Dihydroxyacetone phosphate + NADH => Glycerol 3-phosphate + NAD; catalysed by Glycerol-3-phosphate dehydrogenase [NAD(+)], cytoplasmic (GPD1)
2. Isododecanoyl-CoA + Glycerol 3-phosphate => Coenzyme A + LysoPA(i-12:0/0:0); catalysed by Glycerol-3-phosphate acyltransferase (GPAM)
3. LysoPA(i-12:0/0:0) + Isotetradecanoyl-CoA => PA(i-12:0/i-14:0) + Coenzyme A; catalysed by 1-Acyl-sn-glycerol-3-phosphate acyltransferase epsilon (AGPAT5)
4. Cytidine triphosphate + PA(i-12:0/i-14:0) => Pyrophosphate + CDP-DG(i-12:0/i-14:0); catalysed by Phosphatidate cytidylyltransferase 2 (CDS2)
5. CDP-DG(i-12:0/i-14:0) + Glycerol 3-phosphate => PGP(i-12:0/i-14:0) + Cytidine monophosphate; catalysed by CDP-diacylglycerol--glycerol-3-phosphate 3-phosphatidyltransferase, mitochondrial (PGS1)

Proteins:
Glycerol-3-phosphate dehydrogenase [NAD(+)], cytoplasmic (GPD1, P21695); 1-Acyl-sn-glycerol-3-phosphate acyltransferase epsilon (AGPAT5, Q9NUQ2); Phosphatidate cytidylyltransferase 2 (CDS2, O95674); CDP-diacylglycerol--glycerol-3-phosphate 3-phosphatidyltransferase, mitochondrial (PGS1, Q32NB8); Phosphatidylglycerophosphatase and protein-tyrosine phosphatase 1 (PTPMT1, Q8WUK0); Cardiolipin synthase (CRLS1, Q9UJA2); Glycerol-3-phosphate acyltransferase

Genes in the diagram:
GPAM

Metabolites:
CDP-DG(i-12:0/i-14:0); Coenzyme A; Cytidine monophosphate; Cytidine triphosphate; Dihydroxyacetone phosphate; Glycerol 3-phosphate; Hydrogen Ion; Isododecanoyl-CoA; Isotetradecanoyl-CoA; LysoPA(i-12:0/0:0); NAD; NADH; PA(i-12:0/i-14:0); PG(16:0/16:0); PGP(i-12:0/i-14:0); Phosphate; Pyrophosphate; Water

References:
PMID 16678169, PMID 21173190, PMID 22409430, PMID 18238778, PMID 24549054, PMID 7772607, PMID 14702039, PMID 17974005